Cardiolipin Biosynthesis CL(i-12:0/18:0/i-19:0/23:0) (SMP0239994)

Organism: Homo sapiens
Category: Metabolite Pathway / Metabolic

Description:
Cardiolipin (CL) is an important component of the inner mitochondrial membrane where it constitutes about 20% of the total lipid composition. It is essential for the optimal function of numerous enzymes that are involved in mitochondrial energy metabolism (Wikipedia). Cardiolipin biosynthesis occurs mainly in the mitochondria, but there also exists an alternative synthesis route for CDP-diacylglycerol that takes place in the endoplasmic reticulum. This second route may supplement this pathway. All membrane-localized enzymes are coloured dark green in the image. First, dihydroxyacetone phosphate (or glycerone phosphate) from glycolysis is used by the cytosolic enzyme glycerol-3-phosphate dehydrogenase [NAD(+)] to synthesize sn-glycerol 3-phosphate. Second, the mitochondrial outer membrane enzyme glycerol-3-phosphate acyltransferase esterifies an acyl-group to the sn-1 position of sn-glycerol 3-phosphate to form 1-acyl-sn-glycerol 3-phosphate (lysophosphatidic acid or LPA). Third, the enzyme 1-acyl-sn-glycerol-3-phosphate acyltransferase converts LPA into phosphatidic acid (PA or 1,2-diacyl-sn-glycerol 3-phosphate) by esterifying an acyl-group to the sn-2 position of the glycerol backbone. PA is then transferred to the inner mitochondrial membrane to continue cardiolipin synthesis. Fourth, magnesium-dependent phosphatidate cytidylyltransferase catalyzes the conversion of PA into CDP-diacylglycerol. Fifth, CDP-diacylglycerol--glycerol-3-phosphate 3-phosphatidyltransferase synthesizes phosphatidylglycerophosphate (PGP). Sixth, phosphatidylglycerophosphatase and protein-tyrosine phosphatase dephosphorylates PGP to form phosphatidylglycerol (PG). Last, cardiolipin synthase catalyzes the synthesis of cardiolipin by transferring a phosphatidyl group from a second CDP-diacylglycerol to PG. It requires a divalent metal cation cofactor.

Reactions among these elements:
1. Dihydroxyacetone phosphate + NADH => Glycerol 3-phosphate + NAD; catalyst: Glycerol-3-phosphate dehydrogenase [NAD(+)], cytoplasmic (GPD1)
2. Isododecanoyl-CoA + Glycerol 3-phosphate => Coenzyme A + LysoPA(i-12:0/0:0); catalyst: Glycerol-3-phosphate acyltransferase (GPAM)

Proteins:
Glycerol-3-phosphate dehydrogenase [NAD(+)], cytoplasmic (GPD1, P21695); 1-Acyl-sn-glycerol-3-phosphate acyltransferase epsilon (AGPAT5, Q9NUQ2); Phosphatidate cytidylyltransferase 2 (CDS2, O95674); CDP-diacylglycerol--glycerol-3-phosphate 3-phosphatidyltransferase, mitochondrial (PGS1, Q32NB8); Phosphatidylglycerophosphatase and protein-tyrosine phosphatase 1 (PTPMT1, Q8WUK0); Cardiolipin synthase (CRLS1, Q9UJA2); Glycerol-3-phosphate acyltransferase

Genes in the diagram:
GPAM

Metabolites:
Coenzyme A; Cytidine monophosphate; Cytidine triphosphate; Dihydroxyacetone phosphate; Glycerol 3-phosphate; Hydrogen Ion; Isododecanoyl-CoA; LysoPA(i-12:0/0:0); NAD; NADH; PG(16:0/16:0); Phosphate; Pyrophosphate; Stearoyl-CoA; Water

References:
PMID 16678169, PMID 21173190, PMID 22409430, PMID 16460752, PMID 24549054, PMID 7772607, PMID 14702039, PMID 17974005